VITAMIN A METABOLISM in an organism or community that the file does not name
Subsystem of reduced_model_S2 (LewisLabUCSD/iCHO3K), a genome-scale metabolic model of an organism or community that the file does not name. It holds 14 reactions and 27 genes.

1. NADP-Retinol Dehydrogenase (HMR_6632)
   NADP+ + all-trans-retinol -> H+ + NADPH + all-trans-retinal  (endoplasmic reticulum)
   Genes: Rdh11 or Dhrs9 or Rdh8 or Rdh10 or Rdh12 or Dhrs3

2. RE2651 (RE2651R)
   all-trans-retinal <-> cis-9-retinal  (endoplasmic reticulum)

3. RE1901 (RE1901R)
   h2o + NAD+ + cis-9-retinal <-> 2 H+ + NADH + 9-cis-retinoate  (endoplasmic reticulum)

4. RE2658 (RE2658R)
   retinoate <-> 9-cis-retinoate  (endoplasmic reticulum)

5. Alcohol Dehydrogenase (HMR_6633)
   NAD+ + all-trans-retinol -> H+ + NADH + all-trans-retinal  (endoplasmic reticulum)
   Genes: LOC100762147 or Rdh5 or Adhfe1 or LOC100760372 or LOC100767061 or Adh7 or Adh5 or LOC100767633

6. 13-cis-retinoic acid isomerase (RAI3)
   retinoate <-> 13-cis-retinoate  (cytosol)
   Genes: LOC100766772 or Gstp1

7. RE1903 (RE1903R)
   h2o + NAD+ + cis-13-retinal <-> 2 H+ + NADH + 13-cis-retinoate  (endoplasmic reticulum)

8. RE3050 (RE3050R)
   h2o + NAD+ + cis-13-retinal <-> 2 H+ + NADH + retinoate  (endoplasmic reticulum)

9. HMR_6701
   o2 + H+ + NADPH + retinoate -> h2o + NADP+ + 4 hydroxy retinoic acid  (endoplasmic reticulum)
   Genes: LOC100755549

10. Glucuronosyltransferase (HMR_6705)
   udp-d-glucuronate + 4 hydroxy retinoic acid -> H+ + udp c9h11n2o12p2 + rac-4-hydroxy-4-o-(beta-d-glucuronide)-all-trans-retinoate  (endoplasmic reticulum)
   Genes: LOC100762673 or LOC100751325 or LOC100755423 or LOC100763538 or LOC100762963 or LOC100763430

11. Lecithin retinol acyltransferase (11-cis) (LRAT1)
   phosphatidylcholine + 11-cis-retinol -> lysophosphatidylcholine + fatty acid 11-cis-retinol  (cytosol)
   Genes: Lrat or Awat2 or Dgat1

12. retinyl ester hydrolase (11-cis) (RETH2)
   h2o + fatty acid 11-cis-retinol -> H+ + r total 2 position + 11-cis-retinol  (cytosol)
   Genes: Rpe65

13. Lecithin retinol acyltransferase (9-cis) (LRAT2)
   phosphatidylcholine + 9-cis-retinol -> lysophosphatidylcholine + fatty acid 9-cis-retinol  (cytosol)
   Genes: Awat2 or Dgat1

14. retinyl ester hydrolase (9-cis) (RETH1)
   h2o + fatty acid 9-cis-retinol -> H+ + r total 2 position + 9-cis-retinol  (cytosol)
   Genes: Rpe65

Genes: Rdh11, Dhrs9, Rdh8, Rdh10, Rdh12, Dhrs3, LOC100762147, Rdh5, Adhfe1, LOC100760372, LOC100767061, Adh7, Adh5, LOC100767633, LOC100755549, LOC100762673, LOC100751325, LOC100755423, LOC100763538, LOC100762963, LOC100763430, Lrat, Awat2, Dgat1, LOC100766772, Gstp1, Rpe65